The Consensus Genome-Scale Metabolic Model of Yeast (hongzhonglu/digital_cell_course): Tyrosine metabolism
Organism: Saccharomyces cerevisiae S288C
9 reactions and 7 genes.

- H+ + indol-3-ylacetaldehyde + NADH => NAD + tryptophol in the cytoplasm. aldehyde dehydrogenase (tryptophol, NAD) (EC 1.1.1.-, 1.1.1.1, 1.1.1.284), encoded by ADH5 or SFA1 or ADH1. PMID 12702265.
- H+ + indol-3-ylacetaldehyde + NADH => NAD + tryptophol in the mitochondrion. aldehyde dehydrogenase (tryptophol, NAD) (EC 1.1.1.1), encoded by ADH4 or ADH3. PMID 12499363.
- 3-(4-hydroxyphenyl)pyruvate + L-glutamate <=> 2-oxoglutarate + L-tyrosine in the cytoplasm. tyrosine transaminase (EC 2.6.1.39, 2.6.1.57), encoded by ARO8. PMID 9491082, 9491083.
- 3-(4-hydroxyphenyl)pyruvate + L-glutamate => 2-oxoglutarate + L-tyrosine in the peroxisome. tyrosine transaminase (EC 2.6.1.1), encoded by AAT2.
- H2O + O(4)-phospho-L-tyrosine => L-tyrosine + phosphate in the cytoplasm. acid phosphatase / phosphotransferase, no gene assigned. added after the Biolog update (PR #149); rhea:30863;O(4)-phospho-L-tyrosine_P Source
- 3-(4-hydroxyphenyl)pyruvate + oxygen => CO2 + homogentisate in the cytoplasm. 4-Hydroxyphenylpyruvate:oxygen oxidoreductase (hydroxylating,decarboxylating) (EC 1.13.11.27), no gene assigned. added after the Biolog update (PR #149); rhea:16189;L-tyrosine_N Source
- oxygen + homogentisate => H+ + 4-maleylacetoacetate in the cytoplasm. Homogentisate:oxygen 1,2-oxidoreductase (decyclizing) (EC 1.13.11.5), no gene assigned. added after the Biolog update (PR #149); rhea:15449;L-tyrosine_N Source
- 4-maleylacetoacetate => 4-fumarylacetoacetate in the cytoplasm. 4-Maleylacetoacetate cis-trans-isomerase (EC 5.2.1.2), no gene assigned. added after the Biolog update (PR #149); rhea:14817;L-tyrosine_N Source
- H2O + 4-fumarylacetoacetate => fumarate + H+ + acetoacetate in the cytoplasm. 4-fumarylacetoacetate fumarylhydrolase (EC 3.7.1.2), no gene assigned. added after the Biolog update (PR #149); rhea:10244;L-tyrosine_N Source